KBase model GCF_000023825.1: Histidine metabolism
Organism: Pedobacter heparinus DSM 2366
15 reactions and 15 genes.
The model file names no subsystems; reactions are grouped by the subsystem or pathway that their identifiers have in BiGG, VMH, KEGG or MetaCyc, so a group may be only a fragment of its pathway.

1. 5-Amino-2-oxopentanoate:2-oxoglutarate aminotransferase, EC 2.6.1.9
   2-Oxoglutarate + L-histidinol-phosphate <=> L-Glutamate + imidazole acetol-phosphate  (cytosol)
   Genes: PHEP_RS15885
   KEGG R03243

2. N-Formimino-L-glutamate formiminohydrolase, EC 3.5.3.8
   L-Glutamate + Formamide => H2O + N-Formimino-L-glutamate  (cytosol)
   Genes: PHEP_RS01315 and PHEP_RS21310
   KEGG R02285

3. 1-(5-phospho-D-ribosyl)-ATP:diphosphate phospho-alpha-D-ribosyl-transferase, EC 2.4.2.17
   ATP + PRPP => PPi + H+ + Phosphoribosyl-ATP  (cytosol)
   Genes: PHEP_RS15875
   KEGG R01071

4. Phosphoribosyl-ATP pyrophosphohydrolase, EC 3.6.1.31
   H2O + Phosphoribosyl-ATP => PPi + 2 H+ + Phosphoribosyl-AMP  (cytosol)
   Genes: PHEP_RS15910
   KEGG R04035

5. 1-(5-phospho-D-ribosyl)-AMP 1,6-hydrolase, EC 3.5.4.19
   H2O + Phosphoribosyl-AMP <=> phosphoribosylformiminoaicar-phosphate  (cytosol)
   Genes: PHEP_RS15910
   KEGG R04037

6. N-(5'-Phospho-D-ribosylformimino)-5-amino-1- (5''-phospho-D-ribosyl)-4-imidazolecarboxamide ketol-isomerase, EC 5.3.1.16
   H+ + phosphoribosylformiminoaicar-phosphate <=> phosphoribulosylformimino-AICAR-phosphate  (cytosol)
   Genes: PHEP_RS15900
   KEGG R04640

7. Imidazole-glycerol-3-phosphate synthase, EC 2.4.2.-, 4.1.3.-, 4.3.2.10
   L-Glutamine + phosphoribulosylformimino-AICAR-phosphate => L-Glutamate + 2 H+ + D-erythro-imidazol-glycerol-phosphate + AICAR  (cytosol)
   Genes: PHEP_RS15895 and PHEP_RS15905
   KEGG R04558

8. D-erythro-1-(Imidazol-4-yl)glycerol 3-phosphate hydro-lyase, EC 4.2.1.19
   D-erythro-imidazol-glycerol-phosphate => H2O + imidazole acetol-phosphate  (cytosol)
   Genes: PHEP_RS15890
   KEGG R03457

9. L-Histidinol-phosphate phosphohydrolase, EC 3.1.3.15
   H2O + L-histidinol-phosphate => Phosphate + L-Histidinol  (cytosol)
   Genes: PHEP_RS15890
   KEGG R03013

10. L-Histidinol:NAD+ oxidoreductase, EC 1.1.1.23
   NAD + L-Histidinol <=> NADH + H+ + L-Histidinal  (cytosol)
   Genes: PHEP_RS15880
   KEGG R03012

11. L-Histidinal:NAD+ oxidoreductase, EC 1.1.1.23
   H2O + NAD + L-Histidinal => NADH + 2 H+ + L-Histidine  (cytosol)
   Genes: PHEP_RS15880
   KEGG R01163

12. L-histidine ammonia-lyase (urocanate-forming), EC 4.3.1.3
   L-Histidine => NH3 + Urocanate  (cytosol)
   Genes: PHEP_RS06675
   KEGG R01168

13. 4,5-Dihydro-4-oxo-5-imidazolepropanoate hydro-lyase, EC 4.2.1.49
   H+ + 4-Imidazolone-5-propanoate <=> H2O + Urocanate  (cytosol)
   Genes: PHEP_RS06680
   KEGG R02914

14. 4-imidazolone-5-propanoate amidohydrolase, EC 3.5.2.7
   H2O + H+ + 4-Imidazolone-5-propanoate => N-Formimino-L-glutamate  (cytosol)
   Genes: PHEP_RS21305
   KEGG R02288

15. Imidazole acetaldehyde:NAD+ oxidoreductase, EC 1.2.1.3
   H2O + NAD + Imidazole acetaldehyde => NADH + 2 H+ + 4-Imidazoleacetate  (cytosol)
   Genes: PHEP_RS21285 and PHEP_RS06185
   KEGG R04065

Genes: PHEP_RS15885, PHEP_RS06675, PHEP_RS15875, PHEP_RS15890, PHEP_RS15880, PHEP_RS15910, PHEP_RS15900, PHEP_RS21305, PHEP_RS15895, PHEP_RS15905, PHEP_RS21285, PHEP_RS06185, PHEP_RS01315, PHEP_RS21310, PHEP_RS06680